One subsystem of GCF_964251365.1 (pascalaldo/bigg_models_data), a genome-scale metabolic model of an organism or community that the file does not name: 3 reactions and 3 genes.
The model file names no subsystems; reactions are grouped by the subsystem or pathway that their identifiers have in BiGG, VMH, KEGG or MetaCyc, so a group may be only a fragment of its pathway.

1. Glycerate kinase
   ATP + (R)-Glycerate -> 3-Phospho-D-glycerate + ADP + H+  (cytosol)
   Genes: CLOINNGCF_964251365_09005

2. Glycerol kinase (reversible)
   ATP + Glycerol -> ADP + Glycerol 3-phosphate + H+  (cytosol)
   Genes: CLOINNGCF_964251365_00090

3. NAD diphosphatase, peroxisomal
   H2O + NAD+ <-> AMP + NMN + 2 H+  (cytosol)
   Genes: CLOINNGCF_964251365_16810

Subsystem: Lipid Metabolism